Organism: Bos taurus
Category: Metabolic
Propagated by homology from PW043870

Summary:
A triglyceride (TG, triacylglycerol, TAG, or triacylglyceride) is an ester derived from glycerol and three fatty acids. Triglycerides are the main constituents of body fat in humans and other animals, as well as vegetable fat. They are also present in the blood to enable the bidirectional transference of adipose fat and blood glucose from the liver, and are a major component of human skin oils. (Wikipedia) De novo biosynthesis of triglycerides is also known as the phosphatidic acid pathway, and it is mainly associated with the liver and adipose tissue. All membrane-localized enzymes are coloured dark green in the image. First, dihydroxyacetone phosphate (or glycerone phosphate) from glycolysis is used by the cytosolic enzyme glycerol-3-phosphate dehydrogenase [NAD(+)] to synthesize sn-glycerol 3-phosphate. Second, the mitochondrial outer membrane enzyme glycerol-3-phosphate acyltransferase esterifies an acyl-group to the sn-1 position of sn-glycerol 3-phosphate to form 1-acyl-sn-glycerol 3-phosphate (lysophosphatidic acid or LPA). The next three steps are localized to the endoplasmic reticulum membrane. The enzyme 1-acyl-sn-glycerol-3-phosphate acyltransferase converts LPA into phosphatidic acid (1,2-diacyl-sn-glycerol 3-phosphate) by esterifying an acyl-group to the sn-2 position of the glycerol backbone. Next, magnesium-dependent phosphatidate phosphatase catalyzes the conversion of phosphatidic acid into diacylglycerol. Last, the enzyme diacylglycerol O-acyltransferase synthesizes triacylglycerol from diacylglycerol and a fatty acyl-CoA.

Proteins:
Glycerol-3-phosphate dehydrogenase [NAD(+)], cytoplasmic (GPD1, Q5EA88)

Metabolites:
Anteisopentacosanoyl-CoA; Coenzyme A; DG(i-24:0/a-25:0/0:0); Dihydroxyacetone phosphate; Glycerol 3-phosphate; Hydrogen Ion; Isoheptadecanoyl-CoA; Isotetracosanoyl-CoA; LysoPA(i-24:0/0:0); NAD; NADH; PA(i-24:0/a-25:0); Phosphate; TG(i-24:0/a-25:0/i-17:0); Water

Reactions among these elements:
1. Dihydroxyacetone phosphate + NADH => Glycerol 3-phosphate + NAD; catalysed by Glycerol-3-phosphate dehydrogenase [NAD(+)], cytoplasmic (GPD1)
2. Isotetracosanoyl-CoA + Glycerol 3-phosphate => Coenzyme A + LysoPA(i-24:0/0:0); catalysed by Glycerol-3-phosphate acyltransferase (GNPAT)
3. LysoPA(i-24:0/0:0) + Anteisopentacosanoyl-CoA => Coenzyme A + PA(i-24:0/a-25:0); catalysed by 1-Acyl-sn-glycerol-3-phosphate acyltransferase
4. PA(i-24:0/a-25:0) + Water => DG(i-24:0/a-25:0/0:0) + Phosphate; catalysed by Phosphatidate phosphatase
5. DG(i-24:0/a-25:0/0:0) + Isoheptadecanoyl-CoA => TG(i-24:0/a-25:0/i-17:0) + Coenzyme A; catalysed by Diacylglycerol O-acyltransferase

Pathway: De Novo Triacylglycerol Biosynthesis TG(i-24:0/a-25:0/i-17:0) (PW167780)